SRR9219946.asm1 (Gibbons-Lab/2021_microbiome_course_data): Alternate Carbon and Nitrogen source, D Amino acids Metabolism
Organism: an organism or community that the file does not name
9 reactions and 2 genes.
The model file names no subsystems; reactions are grouped by the subsystem or pathway that their identifiers have in BiGG, VMH, KEGG or MetaCyc, so a group may be only a fragment of its pathway.

1. D Amino acid dehydrogenase  val D (DAAD12)
   FAD + H2O + D Valine + 2 H+ -> 3-Methyl-2-oxobutanoate + FADH2 + Ammonium  (cytosol)
   Genes: k141_68_55

2. D Amino acid dehydrogenase  arg D (DAAD2)
   D-Arginine + FAD + H2O -> 2-Oxoarginine + FADH2 + Ammonium  (cytosol)
   Genes: k141_68_55

3. D Amino acid dehydrogenase  orn D (DAAD5)
   FAD + H2O + D-Ornithine -> 5-Amino-2-oxopentanoate + FADH2 + Ammonium  (cytosol)
   Genes: k141_68_55

4. D Amino acid dehydrogenase  pro D (DAAD7)
   FAD + D-Proline -> 1-Pyrroline-2-carboxylate + FADH2  (cytosol)
   Genes: k141_68_55

5. Delta1 piperideine 2 carboxylate reductase (1P2CBXLR)
   1-Pyrroline-2-carboxylate + 2 H+ + NADPH -> NADP+ + L-Proline  (cytosol)

6. D Amino acid dehydrogenase  ser D (DAAD8)
   FAD + H2O + D-Serine -> FADH2 + Hydroxypyruvate + Ammonium  (cytosol)
   Genes: k141_68_55

7. Cysteine racemase (DLCYSR)
   L-Cysteine <-> D-Cysteine  (cytosol)
   Genes: k141_92_47

8. Methionine racemase (DLMETR)
   L-Methionine <-> D-Methionine  (cytosol)
   Genes: k141_92_47

9. D Amino acid dehydrogenase  D met (DAAD4)
   FAD + H2O + D-Methionine -> 2-keto-4-methylthiobutyrate + FADH2 + Ammonium  (cytosol)
   Genes: k141_68_55

Genes: k141_68_55, k141_92_47